Glycine, serine, alanine, and threonine metabolism in Helicobacter bilis ATCC 43879
Subsystem of AGORA 1.03 Helicobacter bilis ATCC 43879, a genome-scale metabolic model of Helicobacter bilis ATCC 43879. It holds 12 reactions and 15 genes.

1. L-2-amino-3-oxobutanoate decarboxylation (spontaneous), EC 1.1.1.381
   L-2-amino-3-oxobutanoic acid + H+ -> ammonioacetone + CO2  (cytosol)

2. aspartate kinase, irreversible
   L-aspartate(1-) + ATP -> 4-Phospho-L-aspartate + ADP  (cytosol)
   Genes: 613026.4.peg.1837 or 613026.4.peg.642

3. aspartate-semialdehyde dehydrogenase, EC 1.2.1.11
   L-Aspartate 4-semialdehyde + NADP+ + phosphate <-> 4-Phospho-L-aspartate + H+ + NADPH  (cytosol)
   Genes: 613026.4.peg.1659

4. homoserine dehydrogenase (NADH)
   L-homoserine + NAD+ <-> L-Aspartate 4-semialdehyde + H+ + NADH  (cytosol)
   Genes: 613026.4.peg.1843

5. homoserine dehydrogenase (NADPH), EC 1.1.1.3
   L-homoserine + NADP+ <-> L-Aspartate 4-semialdehyde + H+ + NADPH  (cytosol)
   Genes: 613026.4.peg.1843

6. homoserine kinase, EC 2.7.1.39
   ATP + L-homoserine -> ADP + H+ + O-phosphonato-L-homoserine(2-)  (cytosol)
   Genes: 613026.4.peg.1433 or 613026.4.peg.170

7. Threonine Synthase, EC 4.2.3.1
   H2O + O-phosphonato-L-homoserine(2-) -> phosphate + L-threonine  (cytosol)
   Genes: 613026.4.peg.35

8. L-Threonine Deaminase, EC 4.3.1.19
   L-threonine -> 2-Oxobutanoate + Ammonium  (cytosol)
   Genes: 613026.4.peg.1417

9. 3-Phospho-D-glycerateNAD+ 2-oxidoreductase
   3-Phospho-D-glycerate + NAD+ <-> 3-phosphonatooxypyruvate(3-) + H+ + NADH  (cytosol)
   Genes: 613026.4.peg.1604 or 613026.4.peg.2104

10. Phosphoserine Transaminase, EC 2.6.1.52
   3-phosphonatooxypyruvate(3-) + L-glutamate(1-) -> 2-Oxoglutarate + O-Phospho-L-serine  (cytosol)
   Genes: 613026.4.peg.1701

11. Phosphoserine Phosphatase (L-Serine), EC 3.1.3.3
   H2O + O-Phospho-L-serine -> phosphate + L-serine  (cytosol)
   Genes: 613026.4.peg.1212 or 613026.4.peg.1797 or 613026.4.peg.220

12. Glycine Hydroxymethyltransferase, Reversible, EC 2.1.2.1
   L-serine + 5,6,7,8-Tetrahydrofolate <-> Glycine + H2O + 5,10-Methylenetetrahydrofolate  (cytosol)
   Genes: 613026.4.peg.541

Genes: 613026.4.peg.1659, 613026.4.peg.1837, 613026.4.peg.642, 613026.4.peg.541, 613026.4.peg.1843, 613026.4.peg.1433, 613026.4.peg.170, 613026.4.peg.1604, 613026.4.peg.2104, 613026.4.peg.1701, 613026.4.peg.1212, 613026.4.peg.1797, 613026.4.peg.220, 613026.4.peg.1417, 613026.4.peg.35